thiamine salvage IV (yeast) in an organism or community that the file does not name
Subsystem of GCA_002925905.1 (dienerlab/2026_strain_course), a genome-scale metabolic model of an organism or community that the file does not name. It holds 6 reactions and 17 genes.

1. ATP:4-amino-5-hydroxymethyl-2-methylpyrimidine 5-phosphotransferase (rxn02484_c0), EC 2.7.1.49
   ATP + Toxopyrimidine -> H+ + ADP + 4-Amino-5-phosphomethyl-2-methylpyrimidine  (cytosol)
   Genes: PRDB01000014_1_177 or PRDB01000029_1_4

2. ATP:4-amino-2-methyl-5-phosphomethylpyrimidine phosphotransferase (rxn03108_c0), EC 2.7.4.7
   H+ + ATP + 4-Amino-5-phosphomethyl-2-methylpyrimidine <-> ADP + 4-Amino-2-methyl-5-diphosphomethylpyrimidine  (cytosol)
   Genes: PRDB01000029_1_4

3. 2-methyl-4-amino-5-hydroxymethylpyrimidine-diphosphate:4-methyl-5-(2-phosphoethyl)-thiazole 2-methyl-4-aminopyridine-5-methenyltransferase (rxn02305_c0), EC 2.5.1.3
   4-Methyl-5--2-phosphoethyl-thiazole + 4-Amino-2-methyl-5-diphosphomethylpyrimidine -> PPi + Thiamine phosphate  (cytosol)
   Genes: PRDB01000001_1_480

4. thiamin monophosphate phosphohydrolase (rxn01539_c0), EC 3.1.3.1
   H2O + Thiamine phosphate -> Phosphate + Thiamin  (cytosol)
   Genes: PRDB01000001_1_550 or PRDB01000001_1_817 or PRDB01000002_1_620 or PRDB01000004_1_211 or PRDB01000004_1_292 or PRDB01000008_1_140 or PRDB01000010_1_20 or PRDB01000011_1_183 or PRDB01000020_1_57 or PRDB01000021_1_48 or PRDB01000024_1_52 or PRDB01000024_1_54 or PRDB01000025_1_47

5. thiamine-phosphate diphosphorylase (rxn23042_c0), EC 2.5.1.3
   H+ + 4-Amino-2-methyl-5-diphosphomethylpyrimidine + 2-(2-Carboxy-4-methylthiazol-5-yl)ethyl phosphate -> PPi + CO2 + Thiamine phosphate  (cytosol)
   Genes: PRDB01000001_1_480

6. ATP:4-methyl-5-(2-hydroxyethyl)-thiazole 2-phosphotransferase (rxn03075_c0), EC 2.7.1.50
   ATP + 4-Methyl-5--2-hydroxyethyl-thiazole -> H+ + ADP + 4-Methyl-5--2-phosphoethyl-thiazole  (cytosol)
   Genes: PRDB01000029_1_3

Genes: PRDB01000001_1_550, PRDB01000001_1_817, PRDB01000002_1_620, PRDB01000004_1_211, PRDB01000004_1_292, PRDB01000008_1_140, PRDB01000010_1_20, PRDB01000011_1_183, PRDB01000020_1_57, PRDB01000021_1_48, PRDB01000024_1_52, PRDB01000024_1_54, PRDB01000025_1_47, PRDB01000001_1_480, PRDB01000014_1_177, PRDB01000029_1_4, PRDB01000029_1_3